No description (dengxiao01/model_contorl), a genome-scale metabolic model of Campylobacter jejuni subsp. jejuni NCTC 11168 = ATCC 700819: subsystems with one or two reactions
The model file names no subsystems; reactions are grouped by the subsystem or pathway that their identifiers have in BiGG, VMH, KEGG or MetaCyc, so a group may be only a fragment of its pathway.

Glutamate metabolism
- L-glutamine + H2O <=> NH4(+) + L-glutamate in the generic compartment 1. mnxr100030 (EC 1.4.1.13, 1.4.1.14, 1.4.7.1, 2.4.2.14, 3.5.1.2, 3.5.1.38, 4.3.3.6, 6.3.4.2, 6.3.5.2, 6.3.5.4, 6.3.5.5, 6.3.5.7), encoded by hisH1;Cj1315c or hisH2;Cj1600 or purQ;Cj0514.

Citric Acid Cycle
- NADH + H(+) + oxaloacetate <=> (S)-malate + NAD(+) in the generic compartment 1. mnxr101439 (EC 1.1.1.27, 1.1.1.299, 1.1.1.37, 1.1.1.82), encoded by mdh;Cj0532.
- (S)-malate <=> fumarate + H2O in the generic compartment 1. mnxr99705 (EC 4.2.1.2), encoded by fumC;Cj1364c.

Phenylalanine metabolism
- N-benzoylglycine + H2O <=> benzoate + glycine in the generic compartment 1. mnxr101917 (EC 3.5.1.32), encoded by hipO;Cj0985c.

Glycolysis/Gluconeogenesis/Entner-Doudoroff pathway
- (2R)-2-phosphoglycerate <=> (2R)-3-phosphoglycerate in the generic compartment 1. mnxr102547 (EC 5.4.2.1, 5.4.2.11, 5.4.2.12), encoded by gpmI;pgm;Cj0434.

Anaplerotic Reactions
- CO2 + ADP + phosphoenolpyruvate <=> ATP + oxaloacetate in the generic compartment 1. mnxr103099 (EC 4.1.1.49), encoded by pckA;Cj0932c.

Phenylalanine, tyrosine and tryptophan biosynthesis
- 1-(2-carboxyphenylamino)-1-deoxy-D-ribulose 5-phosphate <=> N-(5-phospho-beta-D-ribosyl)anthranilate in the generic compartment 1. mnxr103156 (EC 5.3.1.24), encoded by trpF;Cj0347.
- 3-phosphoshikimate + phosphoenolpyruvate <=> 5-O-(1-carboxyvinyl)-3-phosphoshikimate + phosphate in the generic compartment 1. mnxr103226 (EC 2.5.1.19), encoded by aroA;Cj0895c.

Cofactor biosynthesis: Thiamine (B1)
- (S)-S-adenosyl-L-methionine + 5-amino-1-(5-phospho-beta-D-ribosyl)imidazole <=> 5'-deoxyadenosine + 4-amino-2-methyl-5-(phosphooxymethyl)pyrimidine + 3 H(+) + formate + CO + L-methionine in the generic compartment 1. mnxr108194 (EC 4.1.99.17), encoded by thiC;Cj0453.

Lysine biosynthesis
- NADH + (2S,4S)-4-hydroxy-2,3,4,5-tetrahydrodipicolinate + H(+) <=> (S)-2,3,4,5-tetrahydrodipicolinate + NAD(+) + H2O in the generic compartment 1. mnxr108727 (EC 1.17.1.8), encoded by dapB;Cj0197c.
- UDP-N-acetyl-alpha-D-muramoyl-L-alanyl-gamma-D-glutamyl-meso-2,6-diaminoheptanedioate + H(+) + ADP + phosphate <=> ATP + meso-2,6-diaminoheptanedioate + UDP-N-acetyl-alpha-D-muramoyl-L-alanyl-D-glutamate in the generic compartment 1. mnxr147821 (EC 6.3.2.13), encoded by murE;Cj1641.

superpathway of pyridoxal 5'-phosphate biosynthesis and salvage
- NADH + 3-amino-2-oxopropyl phosphate + CO2 <=> 4-(phosphooxy)-L-threonine + NAD(+) in the generic compartment 1. mnxr109874 (EC 1.1.1.262), encoded by pdxA;Cj1239.

Vitamin B6 metabolism
- 3-amino-2-oxopropyl phosphate + 1-deoxy-D-xylulose 5-phosphate <=> H(+) + pyridoxine 5'-phosphate + phosphate + 2 H2O in the generic compartment 1. mnxr109875 (EC 2.6.99.2), encoded by pdxJ;Cj1238.

Pentose phosphate pathway
- beta-D-fructose 6-phosphate + D-erythrose 4-phosphate <=> D-sedoheptulose 7-phosphate + D-glyceraldehyde 3-phosphate in the generic compartment 1. mnxr112107 (EC 2.2.1.2), encoded by tal;Cj0281c.

Amino acid metabolism: Lysine biosynthesis
- (2S,4S)-4-hydroxy-2,3,4,5-tetrahydrodipicolinate + H(+) + H2O <=> pyruvate + L-aspartate 4-semialdehyde in the generic compartment 1. mnxr113514 (EC 4.3.3.7), encoded by dapA;Cj0806.
- (2S,4S)-4-hydroxy-2,3,4,5-tetrahydrodipicolinate + H(+) + NADPH <=> (S)-2,3,4,5-tetrahydrodipicolinate + NADP(+) + H2O in the generic compartment 1. mnxr148597 (EC 1.17.1.8), encoded by dapB;Cj0197c.

Ubiquinone and other terpenoid-quinone biosynthesis
- adenine + dehypoxanthine futalosine <=> 6-amino-6-deoxyfutalosine + H2O in the generic compartment 1. mnxr113989 (EC 3.2.2.-, 3.2.2.30), encoded by pfs;Cj0117.

Thiamine metabolism
- 4-amino-2-methyl-5-(diphosphooxymethyl)pyrimidine + 2 H(+) + 2-(2-carboxy-4-methylthiazol-5-yl)ethyl phosphate <=> diphosphate + CO2 + thiamine phosphate in the generic compartment 1. mnxr114031 (EC 2.5.1.3), encoded by thiE;Cj1081c.
- CO2 + 1-deoxy-D-xylulose 5-phosphate <=> H(+) + pyruvate + D-glyceraldehyde 3-phosphate in the generic compartment 1. mnxr153417 (EC 2.2.1.7), encoded by dxs;Cj0321.

thiamine diphosphate biosynthesis I (E. coli)
- 4-amino-2-methyl-5-(diphosphooxymethyl)pyrimidine + 2 H(+) + 2-[(2R,5Z)-2-carboxy-4-methylthiazol-5(2H)-ylidene]ethyl phosphate <=> diphosphate + CO2 + thiamine phosphate in the generic compartment 1. mnxr114610 (EC 2.5.1.3), encoded by thiE;Cj1081c.

guanylyl molybdenum cofactor biosynthesis
- GTP + Mo-molybdopterin + H(+) <=> Mo-molybdopterin guanine dinucleotide + diphosphate in the generic compartment 1. mnxr114873 (EC 2.7.7.77), encoded by mobA;Cj1350.

Purine metabolism
- a ribonucleoside + phosphate <=> a ribonucleoside 5'-phosphate + H2O in the generic compartment 1. mnxr115623 (EC 3.1.3.5), encoded by surE;Cj0293.
- (2S)-2-[5-amino-1-(5-phospho-beta-D-ribosyl)imidazole-4-carboxamido]succinate + 2 H(+) + ADP + phosphate <=> L-aspartate + ATP + 5-amino-1-(5-phospho-D-ribosyl)imidazole-4-carboxylate in the generic compartment 1. mnxr192576 (EC 6.3.2.6), encoded by purC;Cj0512.

CMP-legionaminate biosynthesis I
- GDP + H(+) + 2,4-diacetamido-2,4,6-trideoxy-alpha-D-mannopyranose <=> GDP-N,N'-diacetylbacillosamine + H2O in the generic compartment 1. mnxr117433 (EC 3.2.1.-, 3.2.1.184), encoded by legG;neuC2;Cj1328.

molybdenum cofactor biosynthesis
- (8S)-3',8-cyclo-7,8-dihydroguanosine 5'-triphosphate <=> cyclic pyranopterin phosphate + diphosphate in the generic compartment 1. mnxr121181 (EC 4.6.1.17), encoded by moaC;Cj0252.

CDP-diacylglycerol biosynthesis III
- an acyl phosphate + sn-glycerol 3-phosphate <=> a 1-acyl-sn-glycero-3-phosphate + phosphate in the generic compartment 1. mnxr122885 (EC 2.3.1.275), encoded by plsY;Cj0357c.

5-(carboxymethoxy)uridine biosynthesis
- (S)-S-adenosyl-L-methionine + prephenate <=> carboxy-S-adenosyl-L-methionine + 3-phenylpyruvate + H2O in the generic compartment 1. mnxr129274, encoded by cmoA;Cj0590.

Glutathione metabolism
- H(+) + ADP + L-glutamate + phosphate <=> ATP + 5-oxo-L-proline + 2 H2O in the generic compartment 1. mnxr138674 (EC 3.5.2.9), encoded by pxpA;Cj1541.

Cysteine and methionine metabolism
- acetyl-CoA + L-homoserine <=> CoA + O-acetyl-L-homoserine in the generic compartment 1. mnxr145261 (EC 2.3.1.31), encoded by metAA;metA;Cj1726c.
- S-adenosyl-L-homocysteine + H2O <=> adenine + S-(5-deoxy-beta-D-ribos-5-yl)-L-homocysteine in the generic compartment 1. mnxr152916 (EC 3.2.2.9), encoded by pfs;Cj0117.

Oxidative Phosphorylation
- diphosphate + H2O <=> H(+) + 2 phosphate in the generic compartment 1. mnxr145285 (EC 3.1.3.1, 3.1.3.2, 3.6.1.1, 3.6.2.1), encoded by ppa;Cj0638c.

Methionine Metabolism
- tetrahydropteroyltri-L-glutamate + L-methionine <=> L-homocysteine + 5-methyltetrahydropteroyltri-L-glutamate in the generic compartment 1. mnxr145603 (EC 2.1.1.14), encoded by metE;Cj1201.

S-adenosyl-L-methionine cycle I
- (S)-4,5-dihydroxypentane-2,3-dione + L-homocysteine <=> S-(5-deoxy-beta-D-ribos-5-yl)-L-homocysteine in the generic compartment 1. mnxr146295 (EC 4.4.1.21), encoded by luxS;Cj1198.

Selenoamino acid metabolism
- selenophosphate + 2 H(+) + AMP + phosphate <=> ATP + hydrogenselenide + H2O in the generic compartment 1. mnxr146403 (EC 2.7.9.3), encoded by selD;Cj1504c.

Glycine, serine and threonine metabolism
- (1S,2R)-1-C-(indol-3-yl)glycerol 3-phosphate + L-serine <=> D-glyceraldehyde 3-phosphate + L-tryptophan + H2O in the generic compartment 1. mnxr146414 (EC 4.2.1.20), encoded by trpA;Cj0349 or trpB;Cj0348.
- O-phospho-L-serine + 2-oxoglutarate <=> 3-phosphooxypyruvate + L-glutamate in the generic compartment 1. mnxr162393 (EC 2.6.1.52), encoded by serC;Cj0326.

D-Glutamine and D-glutamate metabolism
- H(+) + ADP + UDP-N-acetyl-alpha-D-muramoyl-L-alanyl-D-glutamate + phosphate <=> D-glutamate + ATP + UDP-N-acetyl-alpha-D-muramoyl-L-alanine in the generic compartment 1. mnxr146663 (EC 6.3.2.9), encoded by murD;Cj0432c.

Lipopolysaccharide Biosynthesis / Recycling
- D-arabinose 5-phosphate + phosphoenolpyruvate + H2O <=> 3-deoxy-alpha-D-manno-2-octulosonate-8-phosphate + phosphate in the generic compartment 1. mnxr152039 (EC 2.5.1.55, 4.1.2.16), encoded by kdsA;Cj0384c.

Biomass and maintenance functions
- H(+) + ADP + phosphate <=> ATP + H2O in the generic compartment 1. mnxr153054 (EC 2.3.1.193, 2.7.1.1, 2.7.1.2, 2.7.11.24, 3.1.3.1, 3.1.3.2, 3.1.3.29, 3.4.21.53, 3.6.1.-, 3.6.1.15, 3.6.1.3, 3.6.1.5, 3.6.1.8, 3.6.2.1, 3.6.3.1, 3.6.3.10, 3.6.3.11, 3.6.3.12, 3.6.3.14, 3.6.3.15, 3.6.3.16, 3.6.3.17, 3.6.3.18, 3.6.3.19, 3.6.3.2, 3.6.3.20, 3.6.3.21, 3.6.3.22, 3.6.3.23, 3.6.3.24, 3.6.3.25, 3.6.3.26, 3.6.3.27, 3.6.3.28, 3.6.3.29, 3.6.3.3, 3.6.3.30, 3.6.3.31, 3.6.3.32, 3.6.3.33, 3.6.3.34, 3.6.3.35, 3.6.3.36, 3.6.3.37, 3.6.3.38, 3.6.3.39, 3.6.3.4, 3.6.3.40, 3.6.3.41, 3.6.3.42, 3.6.3.43, 3.6.3.44, 3.6.3.46, 3.6.3.47, 3.6.3.48, 3.6.3.49, 3.6.3.5, 3.6.3.50, 3.6.3.51, 3.6.3.52, 3.6.3.53, 3.6.3.54, 3.6.3.55, 3.6.3.6, 3.6.3.7, 3.6.3.8, 3.6.3.9, 3.6.4.1, 3.6.4.10, 3.6.4.11, 3.6.4.12, 3.6.4.13, 3.6.4.2, 3.6.4.3, 3.6.4.4, 3.6.4.5, 3.6.4.6, 3.6.4.7, 3.6.4.8, 3.6.4.9, 5.6.1.1, 5.6.1.7, 5.6.1.8, 7.1.2.1, 7.1.2.2, 7.6.2.1, 7.6.2.2), encoded by pif1;Cj0945c or ruvA;Cj0799c or ruvB;Cj1362.

Biosynthesis of steroids
- CTP + H(+) + 2-C-methyl-D-erythritol 4-phosphate <=> diphosphate + 4-CDP-2-C-methyl-D-erythritol in the generic compartment 1. mnxr153215 (EC 2.7.7.60), encoded by ispDF;Cj1607.
- CMP + 2-C-methyl-D-erythritol 2,4-cyclic diphosphate <=> 4-CDP-2-C-methyl-D-erythritol 2-phosphate in the generic compartment 1. mnxr188381 (EC 4.6.1.12), encoded by ispDF;Cj1607.

Methane metabolism
- beta-D-fructose 1,6-bisphosphate <=> D-glyceraldehyde 3-phosphate + dihydroxyacetone phosphate in the generic compartment 1. mnxr153519 (EC 4.1.2.13, 4.1.2.40), encoded by fba;fda;fdaC;Cj0597.

Pantothenate and CoA biosynthesis
- (2S)-2-acetolactate + H(+) + NADPH <=> NADP(+) + (2R)-2,3-dihydroxy-3-methylbutanoate in the generic compartment 1. mnxr173045 (EC 1.1.1.383, 1.1.1.86), encoded by ilvC;Cj0632.

Glycine and Serine Metabolism
- (6R)-5,10-methylene-5,6,7,8-tetrahydrofolate + glycine + H2O <=> (6S)-5,6,7,8-tetrahydrofolate + L-serine in the generic compartment 1. mnxr188117 (EC 2.1.2.1), encoded by glyA;Cj0402.

NAD Metabolism
- deamido-NAD(+) + diphosphate <=> nicotinate beta-D-ribonucleotide + H(+) + ATP in the generic compartment 1. mnxr188513 (EC 2.7.7.1, 2.7.7.18), encoded by nadD;Cj1404.

Purine metabolism (De novo)
- N(1)-(5-phospho-beta-D-ribosyl)glycinamide + H(+) + ADP + phosphate <=> 5-phospho-beta-D-ribosylamine + glycine + ATP in the generic compartment 1. mnxr188698 (EC 6.3.4.13), encoded by purD;Cj1250.

TCA cycle;CO2 fixation
- succinyl-CoA + ADP + phosphate <=> succinate + ATP + CoA in the generic compartment 1. mnxr188878 (EC 6.2.1.5), encoded by sucC;Cj0533.

Pyrimidine metabolism
- (6R)-5,10-methylene-5,6,7,8-tetrahydrofolate + H(+) + dUMP + NADPH <=> (6S)-5,6,7,8-tetrahydrofolate + dTMP + NADP(+) in the generic compartment 1. mnxr188918 (EC 1.5.1.3, 2.1.1.148, 2.1.1.45), encoded by thyX;Cj0026c.

Pyruvate metabolism
- acetyl-CoA + diphosphate + AMP <=> acetate + ATP + CoA in the generic compartment 1. mnxr190571 (EC 6.2.1.1, 6.2.1.17), encoded by acsA;acs;Cj1537c.
- acetate + ATP <=> acetyl phosphate + ADP in the generic compartment 1. mnxr95269 (EC 2.7.2.1, 2.7.2.15, 2.7.2.2), encoded by ackA;Cj0689.

Cofactor and Prosthetic Group Biosynthesis, Pantothenate and CoA Biosynthesis
- 3'-dephospho-CoA + diphosphate <=> H(+) + (R)-4'-phosphopantetheine + ATP in the generic compartment 1. mnxr190696 (EC 2.7.7.3), encoded by coaD;kdtB;Cj0767c.

ROS Detoxification
- 2 superoxide + 2 H(+) <=> H2O2 + O2 in the generic compartment 1. mnxr191196 (EC 1.15.1.1), encoded by sodB;Cj0169.
- 2 H2O2 <=> O2 + 2 H2O in the generic compartment 1. mnxr96455 (EC 1.11.1.21, 1.11.1.6, 1.14.18.1), encoded by katA;Cj1385.

5'-deoxyadenosine degradation II
- 5'-deoxyadenosine + H2O <=> 5-deoxy-D-ribose + adenine in the generic compartment 1. mnxr192382 (EC 3.2.2.9), encoded by pfs;Cj0117.

Amino acid metabolism: Proline and Arginine metabolism
- N-acetyl-L-glutamate 5-semialdehyde + L-glutamate <=> 2-oxoglutarate + N(2)-acetyl-L-ornithine in the generic compartment 1. mnxr95388 (EC 2.6.1.11), encoded by argD;Cj0227.

Alanine and Aspartate Metabolism
- D-alanine <=> L-alanine in the generic compartment 1. mnxr95693 (EC 2.6.1.21, 5.1.1.1), encoded by alr;Cj0905c.

Cysteine Metabolism
- hydrogen sulfide + O-acetyl-L-serine <=> acetate + L-cysteine in the generic compartment 1. mnxr97007 (EC 2.5.1.47, 2.5.1.65), encoded by cysM;Cj0912c.

Glycerophospholipid metabolism
- NADH + H(+) + dihydroxyacetone phosphate <=> sn-glycerol 3-phosphate + NAD(+) in the generic compartment 1. mnxr99876 (EC 1.1.1.8, 1.1.1.94, 1.1.5.3), encoded by gpsA;Cj1196c.

Alternate Carbon Metabolism
- H(+) + NADPH + dihydroxyacetone phosphate <=> NADP(+) + sn-glycerol 3-phosphate in the generic compartment 1. mnxr99877 (EC 1.1.1.49, 1.1.1.8, 1.1.1.94, 1.3.1.20), encoded by gpsA;Cj1196c.